One subsystem of ec042 (PaulineGHG/aucomana), a genome-scale metabolic model of an organism or community that the file does not name: 7 reactions and 8 genes.

1. 4-hydroxybenzoate octaprenyltransferase
   all-trans-octaprenyl diphosphate + 4-Hydroxybenzoate => 4-hydroxy-3-octaprenylbenzoate + diphosphate  (cytosol)
   Genes: EC042_4409

2. 3-octaprenyl-4-hydroxybenzoate carboxy-lyase
   H+ + 4-hydroxy-3-octaprenylbenzoate => 2-octaprenylphenol + CO2  (cytosol)
   Genes: (EC042_2552) or (EC042_4221)

3. rxn03394
   dioxygen + NADPH + 2-octaprenylphenol + H+ => 3-(all-trans-octaprenyl)benzene-1,2-diol + H2O + NADP+  (cytosol)
   Genes: (EC042_4215) or (EC042_3117)

4. 2-octaprenyl-6-hydroxyphenyl methylase
   S-adenosyl-L-methionine + 3-(all-trans-octaprenyl)benzene-1,2-diol => H+ + 2-methoxy-6-(all-trans-octaprenyl)phenol + S-adenosyl-L-homocysteine  (cytosol)
   Genes: EC042_2472

5. 2-octaprenyl-6-methoxyphenol hydroxylase
   2-methoxy-6-(all-trans-octaprenyl)phenol + dioxygen + NADPH + H+ => 2-methoxy-6-all trans-octaprenyl-1,4-benzoquinol + H2O + NADP+  (cytosol)
   Genes: EC042_3118

6. 2-octaprenyl-3-methyl-6-methoxy-1,4-benzoquinol hydroxylase
   6-methoxy-3-methyl-2-all-trans-octaprenyl-1,4-benzoquinol + dioxygen + a reduced unknown two electron carrier => 3-demethylubiquinol-8 + H2O + an oxidized unknown electron carrier  (cytosol)
   Genes: EC042_0697

7. 3-demethylubiquinone-9 3-methyltransferase
   S-adenosyl-L-methionine + 3-demethylubiquinol-8 => H+ + ubiquinol-8 + S-adenosyl-L-homocysteine  (cytosol)
   Genes: EC042_2472

Subsystem: ubiquinol-8 biosynthesis (prokaryotic)